Cyanoamino acid metabolism in Bartonella bacilliformis (strain ATCC 35685 / KC583)
Subsystem of Path2Models BMID000000140316, a genome-scale metabolic model of Bartonella bacilliformis (strain ATCC 35685 / KC583). It holds 3 reactions and 5 genes.
The model assigns no subsystems; reactions are grouped by the KEGG pathway of their KEGG reaction, so a group may be only a fragment of its pathway. Arrows are two-way because the pipeline did not curate directions.

1. 5,10-Methylenetetrahydrofolate:glycine hydroxymethyltransferase (MNXR2619_i), EC 2.1.2.1
   (6R)-5,10-methylenetetrahydrofolate + H2O + glycine <-> L-serine + (6S)-5,6,7,8-tetrahydrofolate  (intracellular)
   Genes: glyA or gcvT or MetaCyc_GHRY_629_MONOMER

2. L-Asparagine amidohydrolase (MNXR842_i), EC 3.5.1.1, 3.5.1.38, 3.5.5.4
   NH4(+) + L-aspartate(1-) <-> L-asparagine zwitterion + H2O  (intracellular)
   Genes: BARBAKC583_RS06150 or MetaCyc_GHRY_1263_MONOMER

3. L-aspartate:ammonia ligase (AMP-forming) (MNXR844_i), EC 6.3.1.1, 6.3.5.4
   H(+) + diphosphate(3-) + AMP + L-asparagine zwitterion <-> NH4(+) + ATP + L-aspartate(1-)  (intracellular)
   Genes: BARBAKC583_RS06150

Genes: BARBAKC583_RS06150, MetaCyc_GHRY_1263_MONOMER, glyA, gcvT, MetaCyc_GHRY_629_MONOMER